SGB_008 (petemeng/metagenomics-best-practices): CARBOX-HYDROX-BUT-CYC
Organism: an organism or community that the file does not name
4 reactions and 3 genes.
The model file names no subsystems; reactions are grouped by the subsystem or pathway that their identifiers have in BiGG, VMH, KEGG or MetaCyc, so a group may be only a fragment of its pathway.

1. Succinate:CoA ligase (ADP-forming) (rxn00285_c0), EC 6.2.1.5
   ATP + CoA + Succinate <-> Phosphate + ADP + Succinyl-CoA  (cytosol)
   Genes: SGB_008__k141_44013_3 and SGB_008__k141_44013_4
   KEGG R00405; MetaNetX MNXR104635

2. Itaconate:CoA ligase (ADP-forming) (rxn01731_c0), EC 6.2.1.5
   H+ + ATP + CoA + Itaconate <-> Phosphate + ADP + Itaconyl-CoA  (cytosol)
   Genes: SGB_008__k141_44013_3 and SGB_008__k141_44013_4
   KEGG R02404; MetaNetX MNXR100884

3. 4-hydroxybutanoyl-CoA hydro-lyase (rxn03642_c0), EC 4.2.1.120
   4-Hydroxybutyryl-CoA -> H2O + 3-Butenoyl-CoA  (cytosol)
   Genes: SGB_008__k141_22010_4
   KEGG R05337; MetaNetX MNXR95008

4. 4-hydroxybutanoyl-CoA dehydratase (rxn43573_c0), EC 4.2.1.120
   4-Hydroxybutyryl-CoA -> H2O + Crotonyl-CoA  (cytosol)
   Genes: SGB_008__k141_22010_4